KBase model GCF_000011305.1: Reactions with no subsystem (part 2 of 2)
Organism: Corynebacterium efficiens YS-314
182 reactions and 159 genes.

85. isotetradecanoyl-1-acylglycerol-3-phosphate O-acyltransferase, EC 2.3.1.51
   fa1coa + 1-isotetradecanoyl-sn-glycerol 3-phosphate => CoA + H+ + 1,2-diisotetradecanoyl-sn-glycerol 3-phosphate  (cytosol)
   Genes: CE_RS13475 and CE_RS10310

86. isotetradecanoyl-phosphatidate cytidylyltransferase, EC 2.7.7.41
   CTP + 1,2-diisotetradecanoyl-sn-glycerol 3-phosphate <=> PPi + H+ + CDP-1,2-diisotetradecanoylglycerol  (cytosol)
   Genes: CE_RS09525

87. isotetradecanoyl-CDPdiacylglycerol:sn-glycerol-3-phosphate 3-phosphatidyltransferase, EC 2.7.8.5
   Glycerol-3-phosphate + CDP-1,2-diisotetradecanoylglycerol <=> CMP + Diisotetradecanoylphosphatidylglycerophosphate  (cytosol)
   Genes: CE_RS08875 and CE_RS09275

88. isotetradecanoyl-lipoteichoic acid synthesis (n=24), linked, glucose substituted, EC 2.4.1.52
   24 UDP-glucose + Isotetradecanoyllipoteichoic acid (n=24), linked, unsubstituted <=> 24 UDP + Isotetradecanoyllipoteichoic acid (n=24), linked, glucose substituted  (cytosol)
   Genes: CE_RS10320

89. Glycerone phosphate phosphohydrolase (alkaline optimum), EC 3.1.3.1, 3.1.3.2
   H2O + Glycerone-phosphate => Phosphate + Glycerone  (cytosol)
   Genes: CE_RS06145 and CE_RS03445

90. 4a-hydroxytetrahydrobiopterin hydro-lyase, EC 4.2.1.96
   4a-Hydroxytetrahydrobiopterin <=> H2O + Dihydrobiopterin  (cytosol)
   Genes: CE_RS02555

91. FACOAL170(ISO), EC 6.2.1.3
   ATP + CoA + fa11 => PPi + AMP + fa11coa  (cytosol)
   Genes: CE_RS02290 and CE_RS10895

92. isoheptadecanoyl-1-acylglycerol-3-phosphate O-acyltransferase, EC 2.3.1.51
   fa11coa + 1-isoheptadecanoyl-sn-glycerol 3-phosphate => CoA + H+ + 1,2-diisoheptadecanoyl-sn-glycerol 3-phosphate  (cytosol)
   Genes: CE_RS13475 and CE_RS10310

93. isoheptadecanoyl-phosphatidate cytidylyltransferase, EC 2.7.7.41
   CTP + 1,2-diisoheptadecanoyl-sn-glycerol 3-phosphate <=> PPi + H+ + CDP-1,2-diisoheptadecanoylglycerol  (cytosol)
   Genes: CE_RS09525

94. isoheptadecanoyl-CDPdiacylglycerol:sn-glycerol-3-phosphate 3-phosphatidyltransferase, EC 2.7.8.5
   Glycerol-3-phosphate + CDP-1,2-diisoheptadecanoylglycerol <=> CMP + Diisoheptadecanoylphosphatidylglycerophosphate  (cytosol)
   Genes: CE_RS08875 and CE_RS09275

95. isoheptadecanoyl-Phosphatidylglycerophosphate phosphohydrolase, EC 3.1.3.27
   H2O + Diisoheptadecanoylphosphatidylglycerophosphate => Phosphate + H+ + Diisoheptadecanoylphosphatidylglycerol  (cytosol)

96. isoheptadecanoyl-CDPdiacylglycerol-serine O-phosphatidyltransferase, EC 2.7.8.8
   L-Serine + CDP-1,2-diisoheptadecanoylglycerol => CMP + 2 H+ + Diisoheptadecanoylphosphatidylserine  (cytosol)

97. isoheptadecanoyl-phosphatidylserine decarboxylase, EC 4.1.1.65
   2 H+ + Diisoheptadecanoylphosphatidylserine => CO2 + Diisoheptadecanoylphosphatidylethanolamine  (cytosol)

98. isoheptadecanoyl-glycerol-3-phosphate O-acyltransferase, EC 2.3.1.15
   Glycerol-3-phosphate + fa11coa => CoA + 1-isoheptadecanoyl-sn-glycerol 3-phosphate  (cytosol)

99. isohexadecanoyl-lipoteichoic acid synthesis (n=24), linked, glucose substituted, EC 2.4.1.52
   24 UDP-glucose + Isohexadecanoyllipoteichoic acid (n=24), linked, unsubstituted <=> 24 UDP + Isohexadecanoyllipoteichoic acid (n=24), linked, glucose substituted  (cytosol)
   Genes: CE_RS10320

100. isoheptadecanoyl-lipoteichoic acid synthesis (n=24), linked, glucose substituted, EC 2.4.1.52
   24 UDP-glucose + Isoheptadecanoyllipoteichoic acid (n=24), linked, unsubstituted <=> 24 UDP + Isoheptadecanoyllipoteichoic acid (n=24), linked, glucose substituted  (cytosol)
   Genes: CE_RS10320

101. stearoyl-lipoteichoic acid synthesis (n=24), linked, N-acetylglucosamine substituted, EC 2.7.8.-
   24 UDP-N-acetylglucosamine + Stearoyllipoteichoic acid (n=24), linked, unsubstituted <=> 24 UDP + Stearoyllipoteichoic acid (n=24), linked, N-acetyl-D-glucosamine  (cytosol)
   Genes: CE_RS06565

102. FACOAL150(ISO), EC 6.2.1.3
   ATP + CoA + fa3 => PPi + AMP + fa3coa  (cytosol)
   Genes: CE_RS02290 and CE_RS10895

103. isopentadecanoyl-1-acylglycerol-3-phosphate O-acyltransferase, EC 2.3.1.51
   fa3coa + 1-isopentadecanoyl-sn-glycerol 3-phosphate => CoA + H+ + 1,2-diisopentadecanoyl-sn-glycerol 3-phosphate  (cytosol)
   Genes: CE_RS13475 and CE_RS10310

104. isopentadecanoyl-phosphatidate cytidylyltransferase, EC 2.7.7.41
   CTP + 1,2-diisopentadecanoyl-sn-glycerol 3-phosphate <=> PPi + H+ + CDP-1,2-diisopentadecanoylglycerol  (cytosol)
   Genes: CE_RS09525

105. isopentadecanoyl-CDPdiacylglycerol:sn-glycerol-3-phosphate 3-phosphatidyltransferase, EC 2.7.8.5
   Glycerol-3-phosphate + CDP-1,2-diisopentadecanoylglycerol <=> CMP + Diisopentadecanoylphosphatidylglycerophosphate  (cytosol)
   Genes: CE_RS08875 and CE_RS09275

106. Dihydrolipoamide:NAD+ oxidoreductase, EC 1.8.1.4
   NAD + Dihydrolipoamide <=> NADH + H+ + Lipoamide  (cytosol)
   Genes: CE_RS03660 and CE_RS02115

107. isohexadecanoyl-lipoteichoic acid synthesis (n=24), linked, N-acetylglucosamine substituted, EC 2.7.8.-
   24 UDP-N-acetylglucosamine + Isohexadecanoyllipoteichoic acid (n=24), linked, unsubstituted <=> 24 UDP + Isohexadecanoyllipoteichoic acid (n=24), linked, N-acetyl-D-glucosamine  (cytosol)
   Genes: CE_RS06565

108. myristoyl-1-acylglycerol-3-phosphate O-acyltransferase, EC 2.3.1.51
   H+ + Myristoyl-CoA + 1-tetradecanoyl-sn-glycerol 3-phosphate => CoA + 1,2-ditetradecanoyl-sn-glycerol 3-phosphate  (cytosol)
   Genes: CE_RS13475 and CE_RS10310

109. 6-methyl-3-oxo-heptanoyl-ACP:NADP+ oxidoreductase, EC 1.1.1.0
   NADPH + H+ + 6-methyl-3-oxo-heptanoyl-ACP <=> NADP + 6-methyl-3-hydroxy-heptanoyl-ACP  (cytosol)
   Genes: CE_RS02955 and CE_RS13720

110. 1,4-alpha-glucan-branching enzyme
   Phosphate + Glycogen <=> Glucose-1-phosphate + glycogen(n-1)  (cytosol)
   Genes: CE_RS09875

111. rxn04133
   H2O + 5-Hydroxyisourate => CO2 + H+ + Allantoin  (cytosol)

112. Acetamide amidohydrolase, EC 3.5.1.4
   H2O + Acetamide => NH3 + Acetate  (cytosol)
   Genes: CE_RS12980

113. stearoyl-lipoteichoic acid synthesis (n=24), linked, glucose substituted, EC 2.4.1.52
   24 UDP-glucose + Stearoyllipoteichoic acid (n=24), linked, unsubstituted <=> 24 UDP + Stearoyllipoteichoic acid (n=24), linked, glucose substituted  (cytosol)
   Genes: CE_RS10320

114. myristoyl-lipoteichoic acid synthesis (n=24), linked, N-acetylglucosamine substituted, EC 2.7.8.-
   24 UDP-N-acetylglucosamine + Myristoyllipoteichoic acid (n=24), linked, unsubstituted <=> 24 UDP + Myristoyllipoteichoic acid (n=24), linked, N-acetyl-D-glucosamine  (cytosol)
   Genes: CE_RS06565

115. protein-dithiol:NADP+ oxidoreductase, EC 1.8.1.8
   NADP + Protein dithiol <=> NADPH + H+ + Protein disulfide  (cytosol)
   Genes: CE_RS10305 and CE_RS14385 and CE_RS04930 and CE_RS13945 and CE_RS03265 and CE_RS10060 and CE_RS11635 and CE_RS01955 and CE_RS05870 and CE_RS09510 and CE_RS11020

116. Cystathionine L-homocysteine-lyase (deaminating), EC 4.4.1.8
   H2O + Cystathionine => NH3 + Pyruvate + Homocysteine  (cytosol)
   Genes: CE_RS10975

117. 2-Acetolactate pyruvate-lyase (carboxylating), EC 2.2.1.6
   TPP + ALCTT <=> Pyruvate + 2-Hydroxyethyl-ThPP  (cytosol)
   Genes: CE_RS06850 and CE_RS06855

118. (S)-2-Aceto-2-hydroxybutanoate pyruvate-lyase (carboxylating), EC 2.2.1.6
   2-Oxobutyrate + 2-Hydroxyethyl-ThPP <=> TPP + 2-Aceto-2-hydroxybutanoate  (cytosol)
   Genes: CE_RS06850 and CE_RS06855

119. 2-Methylpropanoyl-CoA:oxygen 2,3-oxidoreductase, EC 1.3.99.2
   O2 + 2 Isobutyryl-CoA => 2 H2O + 2 Methacrylyl-CoA  (cytosol)
   Genes: CE_RS06880

120. 12-methyl-3-oxo-tridecanoyl-ACP:NADP+ oxidoreductase, EC 1.1.1.0
   NADPH + H+ + 12-methyl-3-oxo-tridecanoyl-ACP <=> NADP + 12-methyl-3-hydroxy-tridecanoyl-ACP  (cytosol)
   Genes: CE_RS02955 and CE_RS13720

121. isotetradecanoyl-lipoteichoic acid synthesis (n=24), linked, N-acetylglucosamine substituted, EC 2.7.8.-
   24 UDP-N-acetylglucosamine + Isotetradecanoyllipoteichoic acid (n=24), linked, unsubstituted <=> 24 UDP + Isotetradecanoyllipoteichoic acid (n=24), linked, N-acetyl-D-glucosamine  (cytosol)
   Genes: CE_RS06565

122. palmitoyl-1-acylglycerol-3-phosphate O-acyltransferase, EC 2.3.1.51
   Palmitoyl-CoA + 1-hexadecanoyl-sn-glycerol 3-phosphate => CoA + 1,2-dihexadecanoyl-sn-glycerol 3-phosphate  (cytosol)
   Genes: CE_RS13475 and CE_RS10310

123. S-Adenosyl-L-methionine hydrolase, EC 3.3.1.2
   H+ + 5-Methylthioadenosine + L-Homoserine => H2O + S-Adenosyl-L-methionine  (cytosol)

124. Methyltransferase, EC 2.1.1.-
   S-Adenosyl-L-methionine + Tetrahydropteroyltri-L-glutamate => S-Adenosyl-homocysteine + H+ + 5-Methyltetrahydropteroyltri-L-glutamate  (cytosol)
   Genes: CE_RS06105

125. 2-octaprenylphenol hydroxylase
   O2 + 2 2-Octaprenylphenol => 2 2-Octaprenyl-6-hydroxyphenol  (cytosol)

126. 2-octaprenyl-6-methoxyphenol hydroxylase
   O2 + 2-Octaprenyl-6-methoxyphenol => H2O + 2-Octaprenyl-6-methoxy-1,4-benzoquinone  (cytosol)

127. Adenosine 3',5'-bisphosphate 3'-phosphohydrolase, EC 3.1.3.7
   H2O + Adenosine 3-5-bisphosphate => Phosphate + AMP  (cytosol)

128. 13-methyl-3-oxo-tetra-decanoyl-ACP:NADP+ oxidoreductase, EC 1.1.1.0
   NADPH + H+ + 13-methyl-3-oxo-tetra-decanoyl-ACP <=> NADP + 13-methyl-3-hydroxy-tetra-decanoyl-ACP  (cytosol)
   Genes: CE_RS02955 and CE_RS13720

129. 13-methyl-3-hydroxy-tetra-decanoyl-ACP hydro-lyase, EC 4.2.1.0
   13-methyl-3-hydroxy-tetra-decanoyl-ACP => H2O + 13-methyl-trans-tetra-dec-2-enoyl-ACP  (cytosol)

130. 13-methyl-trans-tetra-dec-2-enoyl-ACP:NAD+ oxidoreductase (A-specific), EC 1.3.1.0
   NADH + H+ + 13-methyl-trans-tetra-dec-2-enoyl-ACP => NAD + 13-methyl-tetra-decanoyl-ACP  (cytosol)

131. 13-methyl-tetra-decanoyl-ACP:malonyl-[acyl-carrier-protein] C-acyltransferase (decarboxylating), EC 2.3.1.0
   Malonyl-acyl-carrierprotein- + 13-methyl-tetra-decanoyl-ACP => CO2 + ACP + 15-methyl-3-oxo-hexa-decanoyl-ACP  (cytosol)

132. [Acyl-carrier-protein] acetyltransferase
   Myristoyl-CoA + ACP => CoA + Myristoyl-ACP  (cytosol)

133. 3-methylbutanoyl-CoA:[acyl-carrier-protein] transferase, EC 2.3.1.0
   Isovaleryl-CoA + ACP => CoA + H+ + isovaleryl-ACP  (cytosol)

134. 3-methylbutanoyl-ACP:malonyl-[acyl-carrier-protein] C-acyltransferase (decarboxylating), EC 2.3.1.0
   Malonyl-acyl-carrierprotein- + isovaleryl-ACP => CO2 + ACP + 5-methyl-3-oxo-hexanoyl-ACP  (cytosol)

135. 2-methylbutanoyl-CoA:[acyl-carrier-protein] transferase, EC 2.3.1.0
   2-Methylbutyryl-CoA + ACP => CoA + H+ + 2-methylbutyryl-ACP  (cytosol)

136. 4-methyl-3-oxo-hexanoyl-ACP:malonyl-[acyl-carrier-protein] C-acyltransferase (decarboxylating), EC 2.3.1.0
   Malonyl-acyl-carrierprotein- + 2-methylbutyryl-ACP => CO2 + ACP + 4-methyl-3-oxo-hexanoyl-ACP  (cytosol)

137. 4-methyl-3-oxo-hexanoyl-ACP:NADP+ oxidoreductase, EC 1.1.1.0
   NADPH + H+ + 4-methyl-3-oxo-hexanoyl-ACP <=> NADP + 4-methyl-3-hydroxy-hexanoyl-ACP  (cytosol)
   Genes: CE_RS02955 and CE_RS13720

138. 4-methyl-3-hydroxy-hexanoyl-ACP hydro-lyase, EC 4.2.1.0
   4-methyl-3-hydroxy-hexanoyl-ACP => H2O + 4-methyl-trans-hex-2-enoyl-ACP  (cytosol)

139. 4-methyl-trans-hex-2-enoyl-ACP:NAD+ oxidoreductase (A-specific), EC 1.3.1.0
   NADH + H+ + 4-methyl-trans-hex-2-enoyl-ACP => NAD + 4-methyl-hexanoyl-ACP  (cytosol)

140. 4-methyl-hexanoyl-ACP:malonyl-[acyl-carrier-protein] C-acyltransferase (decarboxylating), EC 2.3.1.0
   Malonyl-acyl-carrierprotein- + 4-methyl-hexanoyl-ACP => CO2 + ACP + 6-methyl-3-oxo-octanoyl-ACP  (cytosol)

141. 6-methyl-3-oxo-octanoyl-ACP:NADP+ oxidoreductase, EC 1.1.1.0
   NADPH + H+ + 6-methyl-3-oxo-octanoyl-ACP <=> NADP + 6-methyl-3-hydroxy-octanoyl-ACP  (cytosol)
   Genes: CE_RS02955 and CE_RS13720

142. 6-methyl-3-hydroxy-octanoyl-ACP hydro-lyase, EC 4.2.1.0
   6-methyl-3-hydroxy-octanoyl-ACP => H2O + 6-methyl-trans-oct-2-enoyl-ACP  (cytosol)

143. 6-methyl-trans-oct-2-enoyl-ACP:NAD+ oxidoreductase (A-specific), EC 1.3.1.0
   NADH + H+ + 6-methyl-trans-oct-2-enoyl-ACP => NAD + 6-methyl-octanoyl-ACP  (cytosol)

144. 6-methyl-octanoyl-ACP:malonyl-[acyl-carrier-protein] C-acyltransferase (decarboxylating), EC 2.3.1.0
   Malonyl-acyl-carrierprotein- + 6-methyl-octanoyl-ACP => CO2 + ACP + 8-methyl-3-oxo-decanoyl-ACP  (cytosol)

145. 8-methyl-3-oxo-decanoyl-ACP:NADP+ oxidoreductase, EC 1.1.1.0
   NADPH + H+ + 8-methyl-3-oxo-decanoyl-ACP <=> NADP + 8-methyl-3-hydroxy-decanoyl-ACP  (cytosol)
   Genes: CE_RS02955 and CE_RS13720

146. 8-methyl-3-hydroxy-decanoyl-ACP hydro-lyase, EC 4.2.1.0
   8-methyl-3-hydroxy-decanoyl-ACP => H2O + 8-methyl-trans-dec-2-enoyl-ACP  (cytosol)

147. 8-methyl-trans-dec-2-enoyl-ACP:NAD+ oxidoreductase (A-specific), EC 1.3.1.0
   NADH + H+ + 8-methyl-trans-dec-2-enoyl-ACP => NAD + 8-methyl-decanoyl-ACP  (cytosol)

148. 8-methyl-decanoyl-ACP:malonyl-[acyl-carrier-protein] C-acyltransferase (decarboxylating), EC 2.3.1.0
   Malonyl-acyl-carrierprotein- + 8-methyl-decanoyl-ACP => CO2 + ACP + 10-methyl-3-oxo-dodecanoyl-ACP  (cytosol)

149. 10-methyl-3-oxo-dodecanoyl-ACP:NADP+ oxidoreductase, EC 1.1.1.0
   NADPH + H+ + 10-methyl-3-oxo-dodecanoyl-ACP <=> NADP + 10-methyl-3-hydroxy-dodecanoyl-ACP  (cytosol)
   Genes: CE_RS02955 and CE_RS13720

150. 10-methyl-3-hydroxy-dodecanoyl-ACP hydro-lyase, EC 4.2.1.0
   10-methyl-3-hydroxy-dodecanoyl-ACP => H2O + 10-methyl-trans-dodec-2-enoyl-ACP  (cytosol)

151. 10-methyl-trans-dodec-2-enoyl-ACP:NAD+ oxidoreductase (A-specific), EC 1.3.1.0
   NADH + H+ + 10-methyl-trans-dodec-2-enoyl-ACP => NAD + 10-methyl-dodecanoyl-ACP  (cytosol)

152. 10-methyl-dodecanoyl-ACP:malonyl-[acyl-carrier-protein] C-acyltransferase (decarboxylating), EC 2.3.1.0
   Malonyl-acyl-carrierprotein- + 10-methyl-dodecanoyl-ACP => CO2 + ACP + 12-methyl-3-oxo-tetra-decanoyl-ACP  (cytosol)

153. 12-methyl-3-oxo-tetra-decanoyl-ACP:NADP+ oxidoreductase, EC 1.1.1.0
   NADPH + H+ + 12-methyl-3-oxo-tetra-decanoyl-ACP <=> NADP + 12-methyl-3-hydroxy-tetra-decanoyl-ACP  (cytosol)
   Genes: CE_RS02955 and CE_RS13720

154. 12-methyl-3-hydroxy-tetra-decanoyl-ACP hydro-lyase, EC 4.2.1.0
   12-methyl-3-hydroxy-tetra-decanoyl-ACP => H2O + 12-methyl-trans-tetra-dec-2-enoyl-ACP  (cytosol)

155. 12-methyl-trans-tetra-dec-2-enoyl-ACP:NAD+ oxidoreductase (A-specific), EC 1.3.1.0
   NADH + H+ + 12-methyl-trans-tetra-dec-2-enoyl-ACP => NAD + 12-methyl-tetra-decanoyl-ACP  (cytosol)

156. 12-methyl-tetra-decanoyl-ACP:malonyl-[acyl-carrier-protein] C-acyltransferase (decarboxylating), EC 2.3.1.0
   Malonyl-acyl-carrierprotein- + 12-methyl-tetra-decanoyl-ACP => CO2 + ACP + 14-methyl-3-oxo-hexa-decanoyl-ACP  (cytosol)

157. 14-methyl-3-oxo-hexa-decanoyl-ACP:NADP+ oxidoreductase, EC 1.1.1.0
   NADPH + H+ + 14-methyl-3-oxo-hexa-decanoyl-ACP <=> NADP + 14-methyl-3-hydroxy-hexa-decanoyl-ACP  (cytosol)
   Genes: CE_RS02955 and CE_RS13720

158. 14-methyl-3-hydroxy-hexa-decanoyl-ACP hydro-lyase, EC 4.2.1.0
   14-methyl-3-hydroxy-hexa-decanoyl-ACP => H2O + 14-methyl-trans-hexa-dec-2-enoyl-ACP  (cytosol)

159. 14-methyl-trans-hexa-dec-2-enoyl-ACP:NAD+ oxidoreductase (A-specific), EC 1.3.1.0
   NADH + H+ + 14-methyl-trans-hexa-dec-2-enoyl-ACP => NAD + 14-methyl-hexa-decanoyl-ACP  (cytosol)

160. 14-methyl-hexa-decanoyl-ACP:[acyl-carrier-protein] transferase, EC 2.3.1.0
   CoA + 2 H+ + 14-methyl-hexa-decanoyl-ACP => fa12coa + ACP  (cytosol)

161. 5-methyl-3-oxo-hexanoyl-ACP:NADP+ oxidoreductase, EC 1.1.1.0
   NADPH + H+ + 5-methyl-3-oxo-hexanoyl-ACP <=> NADP + 5-methyl-3-hydroxy-hexanoyl-ACP  (cytosol)
   Genes: CE_RS02955 and CE_RS13720

162. 5-methyl-3-hydroxy-hexanoyl-ACP hydro-lyase, EC 4.2.1.0
   5-methyl-3-hydroxy-hexanoyl-ACP => H2O + 5-methyl-trans-hex-2-enoyl-ACP  (cytosol)

163. 5-methyl-trans-hex-2-enoyl-ACP:NAD+ oxidoreductase (A-specific), EC 1.3.1.0
   NADH + H+ + 5-methyl-trans-hex-2-enoyl-ACP => NAD + 5-methyl-hexanoyl-ACP  (cytosol)

164. 5-methyl-hexanoyl-ACP:malonyl-[acyl-carrier-protein] C-acyltransferase (decarboxylating), EC 2.3.1.0
   Malonyl-acyl-carrierprotein- + 5-methyl-hexanoyl-ACP => CO2 + ACP + 7-methyl-3-oxo-octanoyl-ACP  (cytosol)

165. 7-methyl-3-oxo-octanoyl-ACP:NADP+ oxidoreductase, EC 1.1.1.0
   NADPH + H+ + 7-methyl-3-oxo-octanoyl-ACP <=> NADP + 7-methyl-3-hydroxy-octanoyl-ACP  (cytosol)
   Genes: CE_RS02955 and CE_RS13720

166. 7-methyl-3-hydroxy-octanoyl-ACP hydro-lyase, EC 4.2.1.0
   7-methyl-3-hydroxy-octanoyl-ACP => H2O + 7-methyl-trans-oct-2-enoyl-ACP  (cytosol)

167. 7-methyl-trans-oct-2-enoyl-ACP:NAD+ oxidoreductase (A-specific), EC 1.3.1.0
   NADH + H+ + 7-methyl-trans-oct-2-enoyl-ACP => NAD + 7-methyl-octanoyl-ACP  (cytosol)

168. 7-methyl-octanoyl-ACP:malonyl-[acyl-carrier-protein] C-acyltransferase (decarboxylating), EC 2.3.1.0
   Malonyl-acyl-carrierprotein- + 7-methyl-octanoyl-ACP => CO2 + ACP + 9-methyl-3-oxo-decanoyl-ACP  (cytosol)

169. 9-methyl-3-oxo-decanoyl-ACP:NADP+ oxidoreductase, EC 1.1.1.0
   NADPH + H+ + 9-methyl-3-oxo-decanoyl-ACP <=> NADP + 9-methyl-3-hydroxy-decanoyl-ACP  (cytosol)
   Genes: CE_RS02955 and CE_RS13720

170. 9-methyl-3-hydroxy-decanoyl-ACP hydro-lyase, EC 4.2.1.0
   9-methyl-3-hydroxy-decanoyl-ACP => H2O + 9-methyl-trans-dec-2-enoyl-ACP  (cytosol)

171. 9-methyl-trans-dec-2-enoyl-ACP:NAD+ oxidoreductase (A-specific), EC 1.3.1.0
   NADH + H+ + 9-methyl-trans-dec-2-enoyl-ACP => NAD + 9-methyl-decanoyl-ACP  (cytosol)

172. 9-methyl-decanoyl-ACP:malonyl-[acyl-carrier-protein] C-acyltransferase (decarboxylating), EC 2.3.1.0
   Malonyl-acyl-carrierprotein- + 9-methyl-decanoyl-ACP => CO2 + ACP + 11-methyl-3-oxo-dodecanoyl-ACP  (cytosol)

173. 11-methyl-3-oxo-dodecanoyl-ACP:NADP+ oxidoreductase, EC 1.1.1.0
   NADPH + H+ + 11-methyl-3-oxo-dodecanoyl-ACP <=> NADP + 11-methyl-3-hydroxy-dodecanoyl-ACP  (cytosol)
   Genes: CE_RS02955 and CE_RS13720

174. 11-methyl-3-hydroxy-dodecanoyl-ACP hydro-lyase, EC 4.2.1.0
   11-methyl-3-hydroxy-dodecanoyl-ACP => H2O + 11-methyl-trans-dodec-2-enoyl-ACP  (cytosol)

175. 11-methyl-trans-dodec-2-enoyl-ACP:NAD+ oxidoreductase (A-specific), EC 1.3.1.0
   NADH + H+ + 11-methyl-trans-dodec-2-enoyl-ACP => NAD + 11-methyl-dodecanoyl-ACP  (cytosol)

176. 11-methyl-dodecanoyl-ACP:malonyl-[acyl-carrier-protein] C-acyltransferase (decarboxylating), EC 2.3.1.0
   Malonyl-acyl-carrierprotein- + 11-methyl-dodecanoyl-ACP => CO2 + ACP + 13-methyl-3-oxo-tetra-decanoyl-ACP  (cytosol)

177. 15-methyl-3-oxo-hexa-decanoyl-ACP:NADP+ oxidoreductase, EC 1.1.1.0
   NADPH + H+ + 15-methyl-3-oxo-hexa-decanoyl-ACP <=> NADP + 15-methyl-3-hydroxy-hexa-decanoyl-ACP  (cytosol)
   Genes: CE_RS02955 and CE_RS13720

178. 15-methyl-3-hydroxy-hexa-decanoyl-ACP hydro-lyase, EC 4.2.1.0
   15-methyl-3-hydroxy-hexa-decanoyl-ACP => H2O + 15-methyl-trans-hexa-dec-2-enoyl-ACP  (cytosol)

179. 15-methyl-trans-hexa-dec-2-enoyl-ACP:NAD+ oxidoreductase (A-specific), EC 1.3.1.0
   NADH + H+ + 15-methyl-trans-hexa-dec-2-enoyl-ACP => NAD + 15-methyl-hexa-decanoyl-ACP  (cytosol)

180. 15-methyl-hexa-decanoyl-ACP:[acyl-carrier-protein] transferase, EC 2.3.1.0
   CoA + 2 H+ + 15-methyl-hexa-decanoyl-ACP => fa11coa + ACP  (cytosol)

181. peptide-methionine:thioredoxin-disulfide S-oxidoreductase, EC 1.8.4.12
   H2O + trdox + Peptide-L-methionine <=> trdrd + Peptide-L-methionine (R)-S-oxide  (cytosol)
   Genes: CE_RS08950

182. hydrogen peroxide reductase (thioredoxin), EC 1.11.1.-
   H2O2 + trdrd => 2 H2O + trdox  (cytosol)
   Genes: CE_RS14430 and CE_RS13875